Pathway: Glycine, serine and threonine metabolism - Helicobacter pylori B38
KEGG pathway hpb00260
Organism: Helicobacter pylori B38 (Prokaryotes > Bacteria > Campylobacterota > Helicobacter)
Derived from the reference map by orthology, which does not show that the pathway is active here.
Only part of this genome's gene assignments is listed here.
Class: Metabolism > Amino acid metabolism

## Threonine biosynthesis, aspartate => homoserine => threonine (module M00018, complete in this genome)
(1) L-Aspartate => 4-Phospho-L-aspartate. ATP + L-Aspartate <=> ADP + 4-Phospho-L-aspartate (R00480, EC 2.7.2.4). Catalysed by aspartate kinase: lysC (HELPY_1204).
(2) 4-Phospho-L-aspartate => L-Aspartate 4-semialdehyde. L-Aspartate 4-semialdehyde + Orthophosphate + NADP+ <=> 4-Phospho-L-aspartate + NADPH + H+ (R02291, EC 1.2.1.11). Catalysed by aspartate-semialdehyde dehydrogenase: asd (HELPY_1161).
(3) L-Aspartate 4-semialdehyde <=> L-Homoserine. L-Homoserine + NAD+ <=> L-Aspartate 4-semialdehyde + NADH + H+ (R01773, EC 1.1.1.3). Catalysed by homoserine dehydrogenase: hom (HELPY_0534). Alternatively: L-Homoserine + NADP+ <=> L-Aspartate 4-semialdehyde + NADPH + H+ (R01775, EC 1.1.1.3). Catalysed by homoserine dehydrogenase: hom.
(4) L-Homoserine => O-Phospho-L-homoserine. ATP + L-Homoserine <=> ADP + O-Phospho-L-homoserine (R01771, EC 2.7.1.39). Catalysed by homoserine kinase: thrB (HELPY_0400).
(5) O-Phospho-L-homoserine => L-Threonine. O-Phospho-L-homoserine + H2O <=> L-Threonine + Orthophosphate (R01466, EC 4.2.3.1). Catalysed by threonine synthase: thrC (HELPY_0095).

## Serine biosynthesis, glycerate-3P => serine (module M00020, partly present)
(1) 3-Phospho-D-glycerate <=> 3-Phosphonooxypyruvate. 3-Phospho-D-glycerate + NAD+ <=> 3-Phosphonooxypyruvate + NADH + H+ (R01513, EC 1.1.1.95). Catalysed by D-3-phosphoglycerate dehydrogenase / 2-oxoglutarate reductase: serA (HELPY_1028).
(2) 3-Phosphonooxypyruvate <=> O-Phospho-L-serine. Reaction R04173.
(3) O-Phospho-L-serine => L-Serine. O-Phospho-L-serine + H2O <=> L-Serine + Orthophosphate (R00582, EC 3.1.3.3). Catalysed by phosphoserine phosphatase: serB (HELPY_0719).

## Further reactions
- Glycine <=> L-Serine. 5,10-Methylenetetrahydrofolate + Glycine + H2O <=> Tetrahydrofolate + L-Serine (R00945, EC 2.1.2.1). Catalysed by glycine hydroxymethyltransferase: glyA (HELPY_0187).
- L-Serine => Pyruvate. L-Serine <=> Pyruvate + Ammonia (R00220, EC 4.3.1.17). Catalysed by L-serine dehydratase: sdaA (HELPY_0132).
- L-Serine => Phosphatidylserine. CDP-diacylglycerol + L-Serine <=> CMP + Phosphatidylserine (R01800, EC 2.7.8.8). Catalysed by CDP-diacylglycerol---serine O-phosphatidyltransferase: pssA (HELPY_0380).
- L-Serine => L-Tryptophan. L-Serine + Indoleglycerol phosphate <=> L-Tryptophan + D-Glyceraldehyde 3-phosphate + H2O (R02722, EC 4.2.1.20). Catalysed by tryptophan synthase alpha chain: trpA (HELPY_1254); tryptophan synthase beta chain: trpB (HELPY_1255).
- 2-Phospho-D-glycerate <=> 3-Phospho-D-glycerate (R01518, EC 5.4.2.12). Catalysed by 2,3-bisphosphoglycerate-independent phosphoglycerate mutase: gpmI (HELPY_0961).

## Modules complete in this genome
- Threonine biosynthesis, aspartate => homoserine => threonine (M00018)
